Membrane Lipid Metabolism in Thermotoga maritima MSB8
Subsystem of T_maritima_iLJ478 (ankueken/network_reduction_by_balanced_complexes), a genome-scale metabolic model of Thermotoga maritima MSB8. It holds 5 reactions and 4 genes.
The model file names no subsystems; reactions are grouped by the subsystem or pathway that their identifiers have in BiGG, VMH, KEGG or MetaCyc, so a group may be only a fragment of its pathway.

- ATP + Bicarbonate + Acetyl-CoA => H+ + ADP + Malonyl CoA + Phosphate in the cytosol. Acetyl-CoA carboxylase (EC 6.4.1.2), encoded by TM0716 and TM0717.
- Acyl carrier protein + Malonyl CoA => Coenzyme A + Malonyl-[acyl-carrier protein] in the cytosol. Malonyl-CoA-ACP transacylase (EC 2.3.1.85, 2.3.1.86, 2.3.1.0, 2.3.1.39, 2.3.1.-), encoded by TM0798.
- H+ + Acetyl-ACP + Malonyl-[acyl-carrier protein] => CO2 + Acyl carrier protein + Acetoacetyl-ACP in the cytosol. Beta-ketoacyl-ACP synthase (EC 2.3.1.180, 2.3.1.85, 2.3.1.86, 2.3.1.179, 2.3.1.-, 2.3.1.41), encoded by TM0802.
- Acyl carrier protein + Acetyl-CoA => Coenzyme A + Acetyl-ACP in the cytosol. Acetyl-CoA ACP transacylase (EC 2.3.1.180, 2.3.1.85, 2.3.1.86, 2.3.1.179, 2.3.1.-, 2.3.1.38, 2.3.1.41), encoded by TM0802.
- Coenzyme A + Malonyl-[acyl-carrier protein] => Acyl carrier protein + Malonyl CoA in the cytosol. Malonyl-CoA-ACP transacylase (EC 2.3.1.85, 2.3.1.86, 2.3.1.0, 2.3.1.39, 2.3.1.-), encoded by TM0798.